Achromobacter xylosoxidans GCF_002192695.1 (cristalzucsd/Achromobacter_xylosoxidans): Pyruvate metabolism
Organism: Achromobacter xylosoxidans
9 reactions and 12 genes.
The model file names no subsystems; reactions are grouped by the subsystem or pathway that their identifiers have in BiGG, VMH, KEGG or MetaCyc, so a group may be only a fragment of its pathway.

reaction | equation | compartment | EC | gene rule | PMID
Acetyl-CoA synthetase | Acetate + ATP + CoA → Acetyl-CoA + Diphosphate + AMP | cytoplasm | 6.2.1.1 | G_WP_088139068__46__1 [WP_088139068.1] or G_WP_088139097__46__1 [WP_088139097.1] or G_WP_088139836__46__1 [WP_088139836.1] | -
Acetaldehyde dehydrogenase (acetylating) | NAD+ + CoA + Acetaldehyde ⇌ H+ + Acetyl-CoA + NADH | cytoplasm | 1.2.1.10 | G_WP_088143504__46__1 [WP_088143504.1] | -
Pyruvate synthase | 2 Flavodoxin semi oxidized + Pyruvate + CoA ⇌ 2 Flavodoxin reduced + H+ + Acetyl-CoA + CO2 | cytoplasm | - | - | -
Phosphotransacetylase | Acetyl-CoA + Phosphate ⇌ Acetyl phosphate + CoA | cytoplasm | 2.3.1.8 | G_WP_088139109__46__1 [WP_088139109.1] or G_WP_256943401__46__1 [WP_256943401.1] or G_WP_256943398__46__1 [WP_256943398.1] or G_WP_088139109__46__1 [WP_088139109.1] or G_WP_256943401__46__1 [WP_256943401.1] or G_WP_256943398__46__1 [WP_256943398.1] | -
Acetate kinase | Acetate + ATP ⇌ Acetyl phosphate + ADP | cytoplasm | 2.7.2.15, 2.7.2.1 | G_WP_088142223__46__1 [WP_088142223.1] or G_WP_088142223__46__1 [WP_088142223.1] | -
Alcohol dehydrogenase (ethanol) | NAD+ + Ethanol ⇌ H+ + NADH + Acetaldehyde | cytoplasm | 1.1.1.71, 1.1.1.1 | G_WP_088143504__46__1 [WP_088143504.1] or G_WP_088142178__46__1 [WP_088142178.1] or G_WP_088140647__46__1 [WP_088140647.1] | -
Oxaloacetate decarboxylase | H+ + Oxaloacetate → Pyruvate + CO2 | cytoplasm | 4.1.1.3, 1.1.1.38, 1.1.1.40 | G_WP_088142023__46__1 [WP_088142023.1] | -
Pyruvate formate lyase | Pyruvate + CoA → Acetyl-CoA + Formate | cytoplasm | 2.3.1.54 | - | -
Formate-hydrogen lyase | H+ + Formate → Hydrogen + CO2 | cytoplasm | - | G_WP_088138984__46__1 [WP_088138984.1] | - Closed in the default model.

Genes: G_WP_088143504__46__1, G_WP_088139068__46__1, G_WP_088139097__46__1, G_WP_088139836__46__1, G_WP_088142223__46__1, G_WP_088142178__46__1, G_WP_088140647__46__1, G_WP_088138984__46__1, G_WP_088139109__46__1, G_WP_256943401__46__1, G_WP_256943398__46__1, G_WP_088142023__46__1